Cardiolipin Biosynthesis CL(20:4(5Z,8Z,11Z,14Z)/20:3(11Z,14Z,17Z)/20:4(5Z,8Z,11Z,14Z)/18:0) (SMP0248886)

Organism: Homo sapiens
Category: Metabolite Pathway / Metabolic

Description:
Cardiolipin (CL) is an important component of the inner mitochondrial membrane where it constitutes about 20% of the total lipid composition. It is essential for the optimal function of numerous enzymes that are involved in mitochondrial energy metabolism (Wikipedia). Cardiolipin biosynthesis occurs mainly in the mitochondria, but there also exists an alternative synthesis route for CDP-diacylglycerol that takes place in the endoplasmic reticulum. This second route may supplement this pathway. All membrane-localized enzymes are coloured dark green in the image. First, dihydroxyacetone phosphate (or glycerone phosphate) from glycolysis is used by the cytosolic enzyme glycerol-3-phosphate dehydrogenase [NAD(+)] to synthesize sn-glycerol 3-phosphate. Second, the mitochondrial outer membrane enzyme glycerol-3-phosphate acyltransferase esterifies an acyl-group to the sn-1 position of sn-glycerol 3-phosphate to form 1-acyl-sn-glycerol 3-phosphate (lysophosphatidic acid or LPA). Third, the enzyme 1-acyl-sn-glycerol-3-phosphate acyltransferase converts LPA into phosphatidic acid (PA or 1,2-diacyl-sn-glycerol 3-phosphate) by esterifying an acyl-group to the sn-2 position of the glycerol backbone. PA is then transferred to the inner mitochondrial membrane to continue cardiolipin synthesis. Fourth, magnesium-dependent phosphatidate cytidylyltransferase catalyzes the conversion of PA into CDP-diacylglycerol. Fifth, CDP-diacylglycerol--glycerol-3-phosphate 3-phosphatidyltransferase synthesizes phosphatidylglycerophosphate (PGP). Sixth, phosphatidylglycerophosphatase and protein-tyrosine phosphatase dephosphorylates PGP to form phosphatidylglycerol (PG). Last, cardiolipin synthase catalyzes the synthesis of cardiolipin by transferring a phosphatidyl group from a second CDP-diacylglycerol to PG. It requires a divalent metal cation cofactor.

Reactions among these elements:
1. Dihydroxyacetone phosphate + NADH => Glycerol 3-phosphate + NAD; enzyme: Glycerol-3-phosphate dehydrogenase [NAD(+)], cytoplasmic (GPD1)
2. Arachidonyl-CoA + Glycerol 3-phosphate => Coenzyme A + LysoPA(20:4(5Z,8Z,11Z,14Z)/0:0); enzyme: Glycerol-3-phosphate acyltransferase (GPAM)

Proteins:
Glycerol-3-phosphate dehydrogenase [NAD(+)], cytoplasmic (GPD1, P21695); 1-Acyl-sn-glycerol-3-phosphate acyltransferase epsilon (AGPAT5, Q9NUQ2); Phosphatidate cytidylyltransferase 2 (CDS2, O95674); CDP-diacylglycerol--glycerol-3-phosphate 3-phosphatidyltransferase, mitochondrial (PGS1, Q32NB8); Phosphatidylglycerophosphatase and protein-tyrosine phosphatase 1 (PTPMT1, Q8WUK0); Cardiolipin synthase (CRLS1, Q9UJA2); Glycerol-3-phosphate acyltransferase

Genes in the diagram:
GPAM

Metabolites:
Arachidonyl-CoA; CDP-DG(20:4(5Z,8Z,11Z,14Z)/18:0); Coenzyme A; Cytidine monophosphate; Cytidine triphosphate; Dihydroxyacetone phosphate; Eicosatrienoyl-CoA; Glycerol 3-phosphate; Hydrogen Ion; LysoPA(20:4(5Z,8Z,11Z,14Z)/0:0); NAD; NADH; PG(16:0/16:0); Phosphate; Pyrophosphate; Water

References:
PMID 16678169, PMID 21173190, PMID 22409430, PMID 18238778, PMID 16460752, PMID 24549054, PMID 7772607, PMID 14702039, PMID 17974005